Fatty acid degradation in an organism or community that the file does not name
Subsystem of tarmodelcandida_based on seq (hongzhonglu/AlphaGEM), a genome-scale metabolic model of an organism or community that the file does not name. It holds 82 reactions and 5 genes.

- 2 acetyl-CoA <=> acetoacetyl-CoA + CoA in the cytosol. acetyl-CoA C-acetyltransferase (EC 2.3.1.9), encoded by A0A1D8PH52.
- 2 acetyl-CoA <=> acetoacetyl-CoA + CoA in the mitochondrion. acetyl-CoA C-acetyltransferase (EC 2.3.1.9), encoded by A0A1D8PH52.
- hexacosanoyl-CoA + oxygen => hydrogen peroxide + trans-hexacos-2-enoyl-CoA in the compartment p. acyl-CoA oxidase (hexacosanoyl-CoA) (EC 1.3.3.6), encoded by A0A1D8PQ67.
- H2O + trans-hexacos-2-enoyl-CoA => (S)-3-hydroxyhexacosanoyl-CoA in the compartment p. 2-enoyl-CoA hydratase (3-hydroxyhexacosanoyl-CoA) (EC 1.1.1.n12, 4.2.1.119), encoded by A0A1D8PJ13. PMID 12697341.
- (S)-3-hydroxyhexacosanoyl-CoA + NAD => 3-oxohexacosanoyl-CoA + H+ + NADH in the compartment p. 3-hydroxyacyl-CoA dehydrogenase (3-oxohexacosanoyl-CoA) (EC 1.1.1.n12, 4.2.1.119), encoded by A0A1D8PJ13. PMID 12697341.
- 3-oxohexacosanoyl-CoA + CoA => acetyl-CoA + tetracosanoyl-CoA in the compartment p. acetyl-CoA C-acyltransferase (tetracosanoyl-CoA) (EC 2.3.1.16), encoded by A0A1D8PRL6.
- oxygen + tetracosanoyl-CoA => hydrogen peroxide + trans-tetracos-2-enoyl-CoA in the compartment p. acyl-CoA oxidase (tetracosanoyl-CoA) (EC 1.3.3.6), encoded by A0A1D8PQ67. PMID 12697341. MetaNetX ID curated (PR #220)
- H2O + trans-tetracos-2-enoyl-CoA => (R)-3-hydroxytetracosanoyl-CoA in the compartment p. 2-enoyl-CoA hydratase (3-hydroxytetracosanoyl-CoA) (EC 1.1.1.n12, 4.2.1.119), encoded by A0A1D8PJ13. PMID 12697341. MetaNetX ID curated (PR #220)
- NAD + (R)-3-hydroxytetracosanoyl-CoA => H+ + NADH + 3-oxotetracosanoyl-CoA in the compartment p. 3-hydroxyacyl-CoA dehydrogenase (3-oxotetracosanoyl-CoA) (EC 1.1.1.n12, 4.2.1.119), encoded by A0A1D8PJ13. PMID 12697341.
- CoA + 3-oxotetracosanoyl-CoA => acetyl-CoA + docosanoyl-CoA in the compartment p. acetyl-CoA C-acyltransferase (docosanoyl-CoA) (EC 2.3.1.16), encoded by A0A1D8PRL6. PMID 12697341.
- oxygen + docosanoyl-CoA => hydrogen peroxide + trans-docos-2-enoyl-CoA in the compartment p. acyl-CoA oxidase (docosanoyl-CoA) (EC 1.3.3.6), encoded by A0A1D8PQ67. PMID 12697341.
- H2O + trans-docos-2-enoyl-CoA => (R)-3-hydroxydocosanoyl-CoA in the compartment p. 2-enoyl-CoA hydratase (3-hydroxydocosanoyl-CoA) (EC 1.1.1.n12, 4.2.1.119), encoded by A0A1D8PJ13. PMID 12697341.
- NAD + (R)-3-hydroxydocosanoyl-CoA => H+ + NADH + 3-oxodocosanoyl-CoA in the compartment p. 3-hydroxyacyl-CoA dehydrogenase (3-oxodocosanoyl-CoA) (EC 1.1.1.n12, 4.2.1.119), encoded by A0A1D8PJ13. PMID 12697341.
- CoA + 3-oxodocosanoyl-CoA => acetyl-CoA + icosanoyl-CoA in the compartment p. acetyl-CoA C-acyltransferase (icosanoyl-CoA) (EC 2.3.1.16), encoded by A0A1D8PRL6. PMID 12697341.
- oxygen + icosanoyl-CoA => hydrogen peroxide + trans-icos-2-enoyl-CoA in the compartment p. acyl-CoA oxidase (icosanoyl-CoA) (EC 1.3.3.6), encoded by A0A1D8PQ67. PMID 12697341.
- H2O + trans-icos-2-enoyl-CoA => (R)-3-hydroxyicosanoyl-CoA in the compartment p. 2-enoyl-CoA hydratase (3-hydroxyicosanoyl-CoA) (EC 1.1.1.n12, 4.2.1.119), encoded by A0A1D8PJ13. PMID 12697341.
- NAD + (R)-3-hydroxyicosanoyl-CoA => H+ + NADH + 3-oxoicosanoyl-CoA in the compartment p. 3-hydroxyacyl-CoA dehydrogenase (3-oxoicosanoyl-CoA) (EC 1.1.1.n12, 4.2.1.119), encoded by A0A1D8PJ13. PMID 12697341.
- CoA + 3-oxoicosanoyl-CoA => acetyl-CoA + stearoyl-CoA in the compartment p. acetyl-CoA C-acyltransferase (stearoyl-CoA) (EC 2.3.1.16), encoded by A0A1D8PRL6. PMID 12697341.
- oxygen + stearoyl-CoA => hydrogen peroxide + trans-octadec-2-enoyl-CoA in the compartment p. acyl-CoA oxidase (octadecanoyl-CoA) (EC 1.3.3.6), encoded by A0A1D8PQ67.
- H2O + trans-octadec-2-enoyl-CoA => 3-hydroxyoctadecanoyl-CoA in the compartment p. 2-enoyl-CoA hydratase (3-hydroxyoctadecanoyl-CoA) (EC 1.1.1.n12, 4.2.1.119), encoded by A0A1D8PJ13. PMID 12697341.
- 3-hydroxyoctadecanoyl-CoA + NAD => 3-oxooctadecanoyl-CoA + H+ + NADH in the compartment p. 3-hydroxyacyl-CoA dehydrogenase (3-oxooctadecanoyl-CoA) (EC 1.1.1.n12, 4.2.1.119), encoded by A0A1D8PJ13. PMID 12697341.
- 3-oxooctadecanoyl-CoA + CoA => acetyl-CoA + palmitoyl-CoA in the compartment p. acetyl-CoA C-acyltransferase (palmitoyl-CoA) (EC 2.3.1.16), encoded by A0A1D8PRL6.
- oxygen + palmitoyl-CoA => hexadec-2-enoyl-CoA + hydrogen peroxide in the compartment p. acyl-CoA oxidase (hexadecanoyl-CoA) (EC 1.3.3.6), encoded by A0A1D8PQ67.
- H2O + hexadec-2-enoyl-CoA => (S)-3-hydroxypalmitoyl-CoA in the compartment p. 2-enoyl-CoA hydratase (3-hydroxyhexadecanoyl-CoA) (EC 1.1.1.n12, 4.2.1.119), encoded by A0A1D8PJ13. PMID 12697341.
- (S)-3-hydroxypalmitoyl-CoA + NAD => 3-oxopalmitoyl-CoA + H+ + NADH in the compartment p. 3-hydroxyacyl-CoA dehydrogenase (3-oxohexadecanoyl-CoA) (EC 1.1.1.n12, 4.2.1.119), encoded by A0A1D8PJ13. PMID 12697341.
- 3-oxopalmitoyl-CoA + CoA => acetyl-CoA + myristoyl-CoA in the compartment p. acetyl-CoA C-acyltransferase (myristoyl-CoA) (EC 2.3.1.16), encoded by A0A1D8PRL6.
- myristoyl-CoA + oxygen => hydrogen peroxide + trans-tetradec-2-enoyl-CoA in the compartment p. acyl-CoA oxidase (tetradecanoyl-CoA) (EC 1.3.3.6), encoded by A0A1D8PQ67.
- H2O + trans-tetradec-2-enoyl-CoA => (S)-3-hydroxytetradecanoyl-CoA in the compartment p. 2-enoyl-CoA hydratase (3-hydroxytetradecanoyl-CoA) (EC 1.1.1.n12, 4.2.1.119), encoded by A0A1D8PJ13. PMID 12697341.
- (S)-3-hydroxytetradecanoyl-CoA + NAD => 3-oxotetradecanoyl-CoA + H+ + NADH in the compartment p. 3-hydroxyacyl-CoA dehydrogenase (3-oxotetradecanoyl-CoA) (EC 1.1.1.n12, 4.2.1.119), encoded by A0A1D8PJ13.
- 3-oxotetradecanoyl-CoA + CoA => acetyl-CoA + lauroyl-CoA in the compartment p. acetyl-CoA C-acyltransferase (lauroyl-CoA) (EC 2.3.1.16), encoded by A0A1D8PRL6.
- lauroyl-CoA + oxygen => hydrogen peroxide + trans-dodec-2-enoyl-CoA in the compartment p. acyl-CoA oxidase (dodecanoyl-CoA) (EC 1.3.3.6), encoded by A0A1D8PQ67.
- H2O + trans-dodec-2-enoyl-CoA => (R)-3-hydroxylauroyl-CoA in the compartment p. 2-enoyl-CoA hydratase (3-hydroxydodecanoyl-CoA) (EC 1.1.1.n12, 4.2.1.119), encoded by A0A1D8PJ13. PMID 12697341.
- (R)-3-hydroxylauroyl-CoA + NAD => 3-oxolauroyl-CoA + H+ + NADH in the compartment p. 3-hydroxyacyl-CoA dehydrogenase (3-oxododecanoyl-CoA) (EC 1.1.1.n12, 4.2.1.119), encoded by A0A1D8PJ13. PMID 12697341.
- 3-oxolauroyl-CoA + CoA => acetyl-CoA + decanoyl-CoA in the compartment p. acetyl-CoA C-acyltransferase (decanoyl-CoA) (EC 2.3.1.16), encoded by A0A1D8PRL6.
- decanoyl-CoA + oxygen => hydrogen peroxide + trans-dec-2-enoyl-CoA in the compartment p. acyl-CoA oxidase (decanoyl-CoA) (EC 1.3.3.6), encoded by A0A1D8PQ67.
- H2O + trans-dec-2-enoyl-CoA => (R)-3-hydroxydecanoyl-CoA in the compartment p. 2-enoyl-CoA hydratase (3-hydroxydecanoyl-CoA) (EC 1.1.1.n12, 4.2.1.119), encoded by A0A1D8PJ13. PMID 12697341.
- (R)-3-hydroxydecanoyl-CoA + NAD => 3-oxodecanoyl-CoA + H+ + NADH in the compartment p. 3-hydroxyacyl-CoA dehydrogenase (3-oxodecanoyl-CoA) (EC 1.1.1.n12, 4.2.1.119), encoded by A0A1D8PJ13. PMID 12697341.
- 3-oxodecanoyl-CoA + CoA => acetyl-CoA + octanoyl-CoA in the compartment p. acetyl-CoA C-acyltransferase (octanoyl-CoA) (EC 2.3.1.16), encoded by A0A1D8PRL6.
- octanoyl-CoA + oxygen => hydrogen peroxide + trans-oct-2-enoyl-CoA in the compartment p. acyl-CoA oxidase (octanoyl-CoA) (EC 1.3.3.6), encoded by A0A1D8PQ67. PMID 12697341.
- 4 H+ + H2O + trans-oct-2-enoyl-CoA => (R)-3-hydroxyoctanoyl-CoA in the compartment p. 2-enoyl-CoA hydratase (3-hydroxyoctanoyl-CoA) (EC 1.1.1.n12, 4.2.1.119), encoded by A0A1D8PJ13. PMID 12697341. MetaNetX ID curated (PR #220) | model.S(608,950) curated (PR #222)
- NAD + (R)-3-hydroxyoctanoyl-CoA => H+ + NADH + 3-oxooctanoyl-CoA in the compartment p. 3-hydroxyacyl-CoA dehydrogenase (3-oxooctanoyl-CoA) (EC 1.1.1.n12, 4.2.1.119), encoded by A0A1D8PJ13. PMID 12697341.
- CoA + 3-oxooctanoyl-CoA => acetyl-CoA + hexanoyl-CoA in the compartment p. acetyl-CoA C-acyltransferase (hexanoyl-CoA) (EC 2.3.1.16), encoded by A0A1D8PRL6. PMID 12697341.
- oxygen + hexanoyl-CoA => hydrogen peroxide + trans-hex-2-enoyl-CoA in the compartment p. acyl-CoA oxidase (hexanoyl-CoA) (EC 1.3.3.6), encoded by A0A1D8PQ67. PMID 12697341. MetaNetX ID curated (PR #220)
- H2O + trans-hex-2-enoyl-CoA => (R)-3-hydroxyhexanoyl-CoA in the compartment p. 2-enoyl-CoA hydratase (3-hydroxyhexanoyl-CoA) (EC 1.1.1.n12, 4.2.1.119), encoded by A0A1D8PJ13. PMID 12697341.
- NAD + (R)-3-hydroxyhexanoyl-CoA => H+ + NADH + 3-oxohexanoyl-CoA in the compartment p. 3-hydroxyacyl-CoA dehydrogenase (3-oxohexanoyl-CoA) (EC 1.1.1.n12, 4.2.1.119), encoded by A0A1D8PJ13. PMID 12697341.
- CoA + 3-oxohexanoyl-CoA => acetyl-CoA + butanoyl-CoA in the compartment p. acetyl-CoA C-acyltransferase (butanoyl-CoA) (EC 2.3.1.16), encoded by A0A1D8PRL6. PMID 12697341.
- oxygen + butanoyl-CoA => hydrogen peroxide + but-2-enoyl-CoA in the compartment p. acyl-CoA oxidase (butanoyl-CoA) (EC 1.3.3.6), encoded by A0A1D8PQ67. PMID 12697341. MetaNetX ID curated (PR #220)
- H2O + but-2-enoyl-CoA => 4 H+ + (R)-3-hydroxybutanoyl-CoA in the compartment p. 2-enoyl-CoA hydratase (3-hydroxybutanoyl-CoA) (EC 1.1.1.n12, 4.2.1.119), encoded by A0A1D8PJ13. PMID 12697341. model.S(608,948) curated (PR #222)
- NAD + (R)-3-hydroxybutanoyl-CoA => H+ + NADH + acetoacetyl-CoA in the compartment p. 3-hydroxyacyl-CoA dehydrogenase (3-oxobutanoyl-CoA) (EC 1.1.1.n12, 4.2.1.119), encoded by A0A1D8PJ13. PMID 12697341.
- CoA + acetoacetyl-CoA => 2 acetyl-CoA in the compartment p. acetyl-CoA C-acyltransferase (acetyl-CoA) (EC 2.3.1.16), encoded by A0A1D8PRL6. PMID 12697341.
- 4 H+ + oxygen + palmitoleoyl-CoA(4-) => hydrogen peroxide + trans-2,cis-9-hexadecadienoyl-CoA in the compartment p. acyl-CoA oxidase (palmitoleoyl-CoA) (EC 1.3.3.6), encoded by A0A1D8PQ67. PMID 12697341. model.S(608,936) curated (PR #222)
- H2O + trans-2,cis-9-hexadecadienoyl-CoA => (R)-3-hydroxy-cis-hexadec-9-enoyl-CoA in the compartment p. 2-enoyl-CoA hydratase (3-hydroxy-cis-hexadec-9-enoyl-CoA) (EC 1.1.1.n12, 4.2.1.119), encoded by A0A1D8PJ13. PMID 12697341.
- NAD + (R)-3-hydroxy-cis-hexadec-9-enoyl-CoA => H+ + NADH + 3-oxo-cis-hexadec-9-enoyl-CoA in the compartment p. 3-hydroxyacyl-CoA dehydrogenase (3-oxo-cis-hexadec-9-enoyl-CoA) (EC 1.1.1.n12, 4.2.1.119), encoded by A0A1D8PJ13. PMID 12697341.
- CoA + 3-oxo-cis-hexadec-9-enoyl-CoA => acetyl-CoA + cis-tetradec-7-enoyl-CoA in the compartment p. acetyl-CoA C-acyltransferase (cis-tetradec-7-enoyl-CoA) (EC 2.3.1.16), encoded by A0A1D8PRL6. PMID 12697341.
- oxygen + cis-tetradec-7-enoyl-CoA => hydrogen peroxide + trans-2,cis-7-tetradecadienoyl-CoA in the compartment p. acyl-CoA oxidase (cis-tetradec-7-enoyl-CoA) (EC 1.3.3.6), encoded by A0A1D8PQ67. PMID 12697341.
- H2O + trans-2,cis-7-tetradecadienoyl-CoA => (R)-3-hydroxy-cis-tetradec-7-enoyl-CoA in the compartment p. 2-enoyl-CoA hydratase (3-hydroxy-cis-tetradec-7-enoyl-CoA) (EC 1.1.1.n12, 4.2.1.119), encoded by A0A1D8PJ13. PMID 12697341.
- NAD + (R)-3-hydroxy-cis-tetradec-7-enoyl-CoA => H+ + NADH + 3-oxo-cis-tetradec-7-enoyl-CoA in the compartment p. 3-hydroxyacyl-CoA dehydrogenase (3-oxo-cis-tetradec-7-enoyl-CoA) (EC 1.1.1.n12, 4.2.1.119), encoded by A0A1D8PJ13. PMID 12697341.
- CoA + 3-oxo-cis-tetradec-7-enoyl-CoA => acetyl-CoA + cis-dodec-5-enoyl-CoA in the compartment p. acetyl-CoA C-acyltransferase (cis-dodec-5-enoyl-CoA) (EC 2.3.1.16), encoded by A0A1D8PRL6. PMID 12697341.
- oxygen + cis-dodec-5-enoyl-CoA => hydrogen peroxide + trans-2,cis-5-dodecadienoyl-CoA in the compartment p. acyl-CoA oxidase (cis-dodec-5-enoyl-CoA) (EC 1.3.3.6), encoded by A0A1D8PQ67. PMID 12697341.
- H2O + trans-2,cis-5-dodecadienoyl-CoA => (R)-3-hydroxy-cis-dodec-5-enoyl-CoA in the compartment p. 2-enoyl-CoA hydratase (3-hydroxy-cis-dodec-5-enoyl-CoA) (EC 1.1.1.n12, 4.2.1.119), encoded by A0A1D8PJ13. PMID 12697341.
- NAD + (R)-3-hydroxy-cis-dodec-5-enoyl-CoA => H+ + NADH + 3-oxo-cis-dodec-5-enoyl-CoA in the compartment p. 3-hydroxyacyl-CoA dehydrogenase (3-oxo-cis-dodec-5-enoyl-CoA) (EC 1.1.1.n12, 4.2.1.119), encoded by A0A1D8PJ13. PMID 12697341.
- CoA + 3-oxo-cis-dodec-5-enoyl-CoA => acetyl-CoA + cis-dec-3-enoyl-CoA in the compartment p. acetyl-CoA C-acyltransferase (cis-dec-3-enoyl-CoA) (EC 2.3.1.16), encoded by A0A1D8PRL6. PMID 12697341.
- cis-dec-3-enoyl-CoA => 4 H+ + trans-dec-2-enoyl-CoA in the compartment p. delta3,delta2-enoyl-CoA isomerase (cis-dec-3-enoyl-CoA) (EC 5.3.3.8), encoded by Q5A318. PMID 12697341. model.S(608,989) curated (PR #222)
- trans-2,cis-5-dodecadienoyl-CoA => trans-3,cis-5-dodecadienoyl-CoA in the compartment p. delta3,delta2-enoyl-CoA isomerase (trans-2,cis-5-dodecadienoyl-CoA) (EC 5.3.3.8), encoded by Q5A318. PMID 12697341.
- trans-3,cis-5-dodecadienoyl-CoA => trans-2,trans-4-dodecadienoyl-CoA in the compartment p. delta(3,5)-delta(2,4)-dienoyl-CoA isomerase (trans-3,cis-5-dodecadienoyl-CoA) (EC 5.3.3.-), encoded by Q5A318. PMID 12697341.
- oleoyl-CoA + oxygen => hydrogen peroxide + trans-2,cis-9-octadecadienoyl-CoA in the compartment p. acyl-CoA oxidase (oleoyl-CoA) (EC 1.3.3.6), encoded by A0A1D8PQ67. PMID 12697341.
- 4 H+ + H2O + trans-2,cis-9-octadecadienoyl-CoA => (R)-3-hydroxy-cis-octadec-9-enoyl-CoA in the compartment p. 2-enoyl-CoA hydratase (3-hydroxy-cis-octadec-9-enoyl-CoA) (EC 1.1.1.n12, 4.2.1.119), encoded by A0A1D8PJ13. PMID 12697341. model.S(608,957) curated (PR #222)
- NAD + (R)-3-hydroxy-cis-octadec-9-enoyl-CoA => H+ + NADH + 3-oxo-cis-octadec-9-enoyl-CoA in the compartment p. 3-hydroxyacyl-CoA dehydrogenase (3-oxo-cis-octadec-9-enoyl-CoA) (EC 1.1.1.n12, 4.2.1.119), encoded by A0A1D8PJ13. PMID 12697341.
- CoA + 3-oxo-cis-octadec-9-enoyl-CoA => acetyl-CoA + cis-hexadec-7-enoyl-CoA in the compartment p. acetyl-CoA C-acyltransferase (cis-hexadec-7-enoyl-CoA) (EC 2.3.1.16), encoded by A0A1D8PRL6. PMID 12697341.
- oxygen + cis-hexadec-7-enoyl-CoA => hydrogen peroxide + trans-2,cis-7-hexadecadienoyl-CoA in the compartment p. acyl-CoA oxidase (cis-hexadec-7-enoyl-CoA) (EC 1.3.3.6), encoded by A0A1D8PQ67. PMID 12697341.
- H2O + trans-2,cis-7-hexadecadienoyl-CoA => (R)-3-hydroxy-cis-hexadec-7-enoyl-CoA in the compartment p. 2-enoyl-CoA hydratase (3-hydroxy-cis-hexadec-7-enoyl-CoA) (EC 1.1.1.n12, 4.2.1.119), encoded by A0A1D8PJ13. PMID 12697341.
- NAD + (R)-3-hydroxy-cis-hexadec-7-enoyl-CoA => H+ + NADH + 3-oxo-cis-hexadec-7-enoyl-CoA in the compartment p. 3-hydroxyacyl-CoA dehydrogenase (3-oxo-cis-hexadec-7-enoyl-CoA) (EC 1.1.1.n12, 4.2.1.119), encoded by A0A1D8PJ13. PMID 12697341.
- CoA + 3-oxo-cis-hexadec-7-enoyl-CoA => acetyl-CoA + cis-tetradec-5-enoyl-CoA in the compartment p. acetyl-CoA C-acyltransferase (cis-tetradec-5-enoyl-CoA) (EC 2.3.1.16), encoded by A0A1D8PRL6. PMID 12697341.
- oxygen + cis-tetradec-5-enoyl-CoA => hydrogen peroxide + trans-2,cis-5-tetradecadienoyl-CoA in the compartment p. acyl-CoA oxidase (cis-tetradec-5-enoyl-CoA) (EC 1.3.3.6), encoded by A0A1D8PQ67. PMID 12697341.
- H2O + trans-2,cis-5-tetradecadienoyl-CoA => (R)-3-hydroxy-cis-tetradec-5-enoyl-CoA in the compartment p. 2-enoyl-CoA hydratase (3-hydroxy-cis-tetradec-5-enoyl-CoA) (EC 1.1.1.n12, 4.2.1.119), encoded by A0A1D8PJ13. PMID 12697341.
- NAD + (R)-3-hydroxy-cis-tetradec-5-enoyl-CoA => H+ + NADH + 3-oxo-cis-tetradec-5-enoyl-CoA in the compartment p. 3-hydroxyacyl-CoA dehydrogenase (3-oxo-cis-tetradec-5-enoyl-CoA) (EC 1.1.1.n12, 4.2.1.119), encoded by A0A1D8PJ13. PMID 12697341.
- CoA + 3-oxo-cis-tetradec-5-enoyl-CoA => acetyl-CoA + cis-dodec-3-enoyl-CoA in the compartment p. acetyl-CoA C-acyltransferase (cis-dodec-3-enoyl-CoA) (EC 2.3.1.16), encoded by A0A1D8PRL6. PMID 12697341.
- cis-dodec-3-enoyl-CoA => 4 H+ + trans-dodec-2-enoyl-CoA in the compartment p. delta3,delta2-enoyl-CoA isomerase (cis-dodec-3-enoyl-CoA) (EC 5.3.3.8), encoded by Q5A318. PMID 12697341. model.S(608,992) curated (PR #222)
- trans-2,cis-5-tetradecadienoyl-CoA => trans-3,cis-5-tetradecadienoyl-CoA in the compartment p. delta3,delta2-enoyl-CoA isomerase (trans-2,cis-5-tetradecadienoyl-CoA) (EC 5.3.3.8), encoded by Q5A318. PMID 12697341.
- trans-3,cis-5-tetradecadienoyl-CoA => trans-2,trans-4-tetradecadienoyl-CoA in the compartment p. delta(3,5)-delta(2,4)-dienoyl-CoA isomerase (trans-3,cis-5-tetradecadienoyl-CoA) (EC 5.3.3.-), encoded by Q5A318. PMID 12697341.
- trans-dodec-3-enoyl-CoA => 4 H+ + trans-dodec-2-enoyl-CoA in the compartment p. delta3,delta2-enoyl-CoA isomerase (trans-dodec-3-enoyl-CoA) (EC 5.3.3.8), encoded by Q5A318. PMID 12697341. model.S(608,991) curated (PR #222)
- trans-tetradec-3-enoyl-CoA => 4 H+ + trans-tetradec-2-enoyl-CoA in the compartment p. delta3,delta2-enoyl-CoA isomerase (trans-tetradec-3-enoyl-CoA) (EC 5.3.3.8), encoded by Q5A318. PMID 12697341. model.S(608,994) curated (PR #222)